De Novo Triacylglycerol Biosynthesis TG(i-20:0/17:0/17:0) (SMP0040017, PW040921)

Organism: Homo sapiens
Category: Metabolite Pathway / Metabolic

Description:
A triglyceride (TG, triacylglycerol, TAG, or triacylglyceride) is an ester derived from glycerol and three fatty acids. Triglycerides are the main constituents of body fat in humans and other animals, as well as vegetable fat. They are also present in the blood to enable the bidirectional transference of adipose fat and blood glucose from the liver, and are a major component of human skin oils. (Wikipedia) De novo biosynthesis of triglycerides is also known as the phosphatidic acid pathway, and it is mainly associated with the liver and adipose tissue. All membrane-localized enzymes are coloured dark green in the image. First, dihydroxyacetone phosphate (or glycerone phosphate) from glycolysis is used by the cytosolic enzyme glycerol-3-phosphate dehydrogenase [NAD(+)] to synthesize sn-glycerol 3-phosphate. Second, the mitochondrial outer membrane enzyme glycerol-3-phosphate acyltransferase esterifies an acyl-group to the sn-1 position of sn-glycerol 3-phosphate to form 1-acyl-sn-glycerol 3-phosphate (lysophosphatidic acid or LPA). The next three steps are localized to the endoplasmic reticulum membrane. The enzyme 1-acyl-sn-glycerol-3-phosphate acyltransferase converts LPA into phosphatidic acid (1,2-diacyl-sn-glycerol 3-phosphate) by esterifying an acyl-group to the sn-2 position of the glycerol backbone. Next, magnesium-dependent phosphatidate phosphatase catalyzes the conversion of phosphatidic acid into diacylglycerol. Last, the enzyme diacylglycerol O-acyltransferase synthesizes triacylglycerol from diacylglycerol and a fatty acyl-CoA.

Reactions:
1. NADH + Dihydroxyacetone phosphate + Hydrogen Ion => NAD + Glycerol 3-phosphate; catalyst: Glycerol-3-phosphate dehydrogenase [NAD(+)], cytoplasmic (GPD1)
2. Isoeicosanoyl-CoA + Glycerol 3-phosphate => Coenzyme A + LPA(i-20:0/0:0); catalyst: Glycerol-3-phosphate acyltransferase 1, mitochondrial (GPAM)
3. Heptadecanoyl-CoA + LPA(i-20:0/0:0) => Coenzyme A + PA(i-20:0/17:0); catalyst: 1-acyl-sn-glycerol-3-phosphate acyltransferase alpha (AGPAT1)
4. Water + PA(i-20:0/17:0) => DG(i-20:0/17:0/0:0) + Phosphate; catalyst: Phosphatidate phosphatase LPIN1 (LPIN1)
5. Heptadecanoyl-CoA + DG(i-20:0/17:0/0:0) => Coenzyme A + TG(i-20:0/17:0/17:0); catalyst: Diacylglycerol O-acyltransferase 1 (DGAT1)

Linked pathways:
Glycolysis via Dihydroxyacetone phosphate

Proteins:
Glycerol-3-phosphate acyltransferase 1, mitochondrial (GPAM, Q9HCL2); Glycerol-3-phosphate dehydrogenase [NAD(+)], cytoplasmic (GPD1, P21695); 1-acyl-sn-glycerol-3-phosphate acyltransferase alpha (AGPAT1, Q99943); Diacylglycerol O-acyltransferase 1 (DGAT1, O75907); Phosphatidate phosphatase LPIN1 (LPIN1, Q14693)

Metabolites:
Coenzyme A; DG(i-20:0/17:0/0:0); Dihydroxyacetone phosphate; Glycerol 3-phosphate; Heptadecanoyl-CoA; Hydrogen Ion; Isoeicosanoyl-CoA; LPA(i-20:0/0:0); NAD; NADH; PA(i-20:0/17:0); Phosphate; TG(i-20:0/17:0/17:0); Water

References:
PMID 18238778, PMID 21873652, PMID 16214399, PMID 8944226, PMID 24549054, PMID 7772607, PMID 14702039, PMID 17974005